One subsystem of Carnobacterium_maltaromaticum_S47_bc42_testmultiplegenomes (TheMEMOLab/SalmonMicrobialGenomeAtlas_SMGA), a genome-scale metabolic model of Carnobacterium maltaromaticum: 3 reactions and 5 genes.
The model file names no subsystems; reactions are grouped by the subsystem or pathway that their identifiers have in BiGG, VMH, KEGG or MetaCyc, so a group may be only a fragment of its pathway.

1. alanine racemase, EC 5.1.1.1
   L-Alanine ⇌ D-Alanine  (cytosol)
   Genes: Carnobacterium_maltaromaticum_S47_bc42__testmultiplegenomes.RAST.CDS.724

2. D Alanine 2 oxoglutarate aminotransferase, EC 2.6.1.21
   2-Oxoglutarate + D-Alanine ⇌ Pyruvate + D-Glutamate  (cytosol)
   Genes: Carnobacterium_maltaromaticum_S47_bc42__testmultiplegenomes.RAST.CDS.1319 or Carnobacterium_maltaromaticum_S47_bc42__testmultiplegenomes.RAST.CDS.1320

3. D alanine D alanine ligase ADP forming, EC 6.3.2.4
   ATP + 2 D-Alanine → ADP + Phosphate + H+ + D-Alanyl-D-alanine  (cytosol)
   Genes: Carnobacterium_maltaromaticum_S47_bc42__testmultiplegenomes.RAST.CDS.3219 or Carnobacterium_maltaromaticum_S47_bc42__testmultiplegenomes.RAST.CDS.716

Genes: Carnobacterium_maltaromaticum_S47_bc42__testmultiplegenomes.RAST.CDS.724, Carnobacterium_maltaromaticum_S47_bc42__testmultiplegenomes.RAST.CDS.1319, Carnobacterium_maltaromaticum_S47_bc42__testmultiplegenomes.RAST.CDS.1320, Carnobacterium_maltaromaticum_S47_bc42__testmultiplegenomes.RAST.CDS.3219, Carnobacterium_maltaromaticum_S47_bc42__testmultiplegenomes.RAST.CDS.716

Subsystem: D-Alanine metabolism